One subsystem of reconC (resendislab/Modeling_Heterogeneity_Cancer_Metabolism_MICOM), a genome-scale metabolic model of Homo sapiens: 5 reactions and 12 genes.

- 2-oxoglutarate(2-) + coenzyme A(4-) + NAD(1-) => CO2 + NADH(2-) + succinyl-CoA(5-) in the mitochondrion. 2-oxoglutarate dehydrogenase (EC 2.3.1.61), encoded by PDHX and DLD and DLST and OGDH. PMID 1542694. EC taken from Ligand TV. Genetic
- coenzyme A(4-) + GTP(4-) + succinate(2-) <=> phosphate + GDP(3-) + succinyl-CoA(5-) in the mitochondrion. Succinate--CoA ligase (GDP-forming) (EC 6.2.1.4), encoded by SUCLG1 and SUCLG2. PMID 9765291.
- coenzyme A(4-) + ATP(4-) + succinate(2-) <=> ADP(3-) + phosphate + succinyl-CoA(5-) in the mitochondrion. Succinate--CoA ligase (ADP-forming) (EC 6.2.1.5), encoded by SUCLA2 and SUCLG1. PMID 9765291. MIPS: cofactor ATP IF changed EC from 6.2.1.4 to 6.2.1.5 - NCD
- FAD + succinate(2-) <=> FADH2(2-) + fumarate(2-) in the mitochondrion. succinate dehydrogenase (EC 1.3.99.1), encoded by SDHA and SDHB and SDHC and SDHD. PMID 6945861. NCD. Biochemical, Genetic
- H2O + fumarate(2-) <=> (S)-malate(2-) in the mitochondrion. fumarase, mitochondrial (EC 4.2.1.2), encoded by FH. PMID 16774737, 17111171, 17111172. IF. Biochemical

Subsystem: Citric acid cycle